One subsystem of Model Exported from COBRA Toolbox (hongzhonglu/yeast_GEM_multi_omics_analysis), a genome-scale metabolic model of Saccharomyces cerevisiae S288C: 33 reactions and 8 genes.

reaction | equation | compartment | EC | gene rule | PMID
enoyl-ACP reductase (butanoyl-ACP) | H+ + NADPH + trans-but-2-enoyl-ACP → NADP(+) + butanoyl-ACP | cytoplasm | - | ETR1 [YBR026C] | -
enoyl-ACP reductase (hexanoyl-ACP) | H+ + NADPH + trans-hex-2-enoyl-ACP → NADP(+) + hexanoyl-ACP | cytoplasm | - | ETR1 [YBR026C] | -
enoyl-ACP reductase (octanoyl-ACP) | H+ + NADPH + trans-oct-2-enoyl-ACP → NADP(+) + octanoyl-ACP | cytoplasm | - | ETR1 [YBR026C] | -
B-ketoacyl-CoA reductase ((S)-3-hydroxytetradecanoyl-CoA) | H+ + 3-oxotetradecanoyl-CoA + NADPH → NADP(+) + (S)-3-hydroxytetradecanoyl-CoA | cytoplasm | - | IFA38 [YBR159W] | -
B-hydroxyacyl-CoA dehydratase (trans-tetradec-2-enoyl-CoA) | (S)-3-hydroxytetradecanoyl-CoA ⇌ H2O + trans-tetradec-2-enoyl-CoA | cytoplasm | - | PHS1 [YJL097W] | -
trans-2-enoyl-CoA reductase (n-C14:0CoA) | H+ + NADPH + trans-tetradec-2-enoyl-CoA → myristoyl-CoA + NADP(+) | cytoplasm | - | TSC13 [YDL015C] | -
B-ketoacyl-CoA reductase ((S)-3-hydroxypalmitoyl-CoA) | H+ + 3-oxopalmitoyl-CoA + NADPH → NADP(+) + (S)-3-hydroxypalmitoyl-CoA | cytoplasm | - | IFA38 [YBR159W] | -
B-hydroxyacyl-CoA dehydratase (trans-hexadec-2-enoyl-CoA) | (S)-3-hydroxypalmitoyl-CoA ⇌ H2O + trans-hexadec-2-enoyl-CoA | cytoplasm | - | PHS1 [YJL097W] | -
trans-2-enoyl-CoA reductase (n-C16:0CoA) | H+ + NADPH + trans-hexadec-2-enoyl-CoA → palmitoyl-CoA + NADP(+) | cytoplasm | - | TSC13 [YDL015C] | -
elongase II (3-oxooctadecanoyl-CoA) | malonyl-CoA + H+ + palmitoyl-CoA → carbon dioxide + coenzyme A + 3-oxooctadecanoyl-CoA | cytoplasm | - | ELO2 [YCR034W] | -
B-ketoacyl-CoA reductase (3-hydroxyoctadecanoyl-CoA) | H+ + 3-oxooctadecanoyl-CoA + NADPH → NADP(+) + 3-hydroxyoctadecanoyl-CoA | cytoplasm | - | IFA38 [YBR159W] | -
B-hydroxyacyl-CoA dehydratase (trans-octadec-2-enoyl-CoA) | 3-hydroxyoctadecanoyl-CoA ⇌ H2O + trans-octadec-2-enoyl-CoA | cytoplasm | - | PHS1 [YJL097W] | -
trans-2-enoyl-CoA reductase (n-C18:0CoA) | H+ + NADPH + trans-octadec-2-enoyl-CoA → stearoyl-CoA + NADP(+) | cytoplasm | - | TSC13 [YDL015C] | -
elongase II or III (3-oxoicosanoyl-CoA) | malonyl-CoA + H+ + stearoyl-CoA → carbon dioxide + coenzyme A + 3-oxoicosanoyl-CoA | cytoplasm | - | ELO2 [YCR034W] or ELO3 [YLR372W] | -
B-ketoacyl-CoA reductase (3-hydroxyicosanoyl-CoA) | H+ + 3-oxoicosanoyl-CoA + NADPH → NADP(+) + 3-hydroxyicosanoyl-CoA | cytoplasm | - | IFA38 [YBR159W] | -
B-hydroxyacyl-CoA dehydratase (trans-icos-2-enoyl-CoA) | 3-hydroxyicosanoyl-CoA ⇌ H2O + trans-icos-2-enoyl-CoA | cytoplasm | - | PHS1 [YJL097W] | -
trans-2-enoyl-CoA reductase (n-C20:0CoA) | H+ + NADPH + trans-icos-2-enoyl-CoA → icosanoyl-CoA + NADP(+) | cytoplasm | - | TSC13 [YDL015C] | -
elongase II or III (3-oxodocosanoyl-CoA) | malonyl-CoA + H+ + icosanoyl-CoA → carbon dioxide + coenzyme A + 3-oxodocosanoyl-CoA | cytoplasm | - | ELO2 [YCR034W] or ELO3 [YLR372W] | -
B-ketoacyl-CoA reductase (3-hydroxydocosanoyl-CoA) | H+ + 3-oxodocosanoyl-CoA + NADPH → NADP(+) + 3-hydroxydocosanoyl-CoA | cytoplasm | - | IFA38 [YBR159W] | -
B-hydroxyacyl-CoA dehydratase (trans-docos-2-enoyl-CoA) | 3-hydroxydocosanoyl-CoA ⇌ H2O + trans-docos-2-enoyl-CoA | cytoplasm | - | PHS1 [YJL097W] | -
trans-2-enoyl-CoA reductase (n-C22:0CoA) | H+ + NADPH + trans-docos-2-enoyl-CoA → docosanoyl-CoA + NADP(+) | cytoplasm | - | TSC13 [YDL015C] | -
elongase II or III (3-oxotetracosanoyl-CoA) | malonyl-CoA + H+ + docosanoyl-CoA → carbon dioxide + coenzyme A + 3-oxotetracosanoyl-CoA | cytoplasm | - | ELO2 [YCR034W] or ELO3 [YLR372W] | -
B-ketoacyl-CoA reductase (3-hydroxytetracosanoyl-CoA) | H+ + 3-oxotetracosanoyl-CoA + NADPH → NADP(+) + 3-hydroxytetracosanoyl-CoA | cytoplasm | - | IFA38 [YBR159W] | -
B-hydroxyacyl-CoA dehydratase (trans-tetracos-2-enoyl-CoA) | 3-hydroxytetracosanoyl-CoA → H2O + trans-tetracos-2-enoyl-CoA | cytoplasm | - | PHS1 [YJL097W] | -
trans-2-enoyl-CoA reductase (n-C24:0CoA) | H+ + NADPH + trans-tetracos-2-enoyl-CoA → tetracosanoyl-CoA + NADP(+) | cytoplasm | - | TSC13 [YDL015C] | -
elongase III (3-oxohexacosanoyl-CoA) | malonyl-CoA + H+ + tetracosanoyl-CoA → carbon dioxide + coenzyme A + 3-oxohexacosanoyl-CoA | cytoplasm | - | ELO3 [YLR372W] | -
B-ketoacyl-CoA reductase ((S)-3-hydroxyhexacosanoyl-CoA) | H+ + 3-oxohexacosanoyl-CoA + NADPH → NADP(+) + (S)-3-hydroxyhexacosanoyl-CoA | cytoplasm | - | IFA38 [YBR159W] | -
B-hydroxyacyl-CoA dehydratase (trans-hexacos-2-enoyl-CoA) | (S)-3-hydroxyhexacosanoyl-CoA ⇌ H2O + trans-hexacos-2-enoyl-CoA | cytoplasm | - | PHS1 [YJL097W] | -
trans-2-enoyl-CoA reductase (n-C26:0CoA) | H+ + NADPH + trans-hexacos-2-enoyl-CoA → NADP(+) + hexacosanoyl-CoA | cytoplasm | - | TSC13 [YDL015C] | -
stearoyl-CoA desaturase (n-C18:0CoA -> n-C18:1CoA), ER membrane | H+ + stearoyl-CoA + oxygen + NADH → 2 H2O + NAD + oleoyl-CoA | cytoplasm | - | OLE1 [YGL055W] | -
palmitoyl-CoA desaturase (n-C16:0CoA -> n-C16:1CoA), ER membrane | H+ + palmitoyl-CoA + oxygen + NADH → 2 H2O + palmitoleoyl-CoA(4-) + NAD | cytoplasm | - | OLE1 [YGL055W] | -
peroxisomal acyl-CoA thioesterase (16:1) | H2O + palmitoleoyl-CoA(4-) → coenzyme A + H+ + palmitoleate | cytoplasm | - | TES1 [YJR019C] | -
palmitoyl-CoA hydrolase | H2O + trans-2,cis-9-octadecadienoyl-CoA → coenzyme A + H+ + (9Z,12Z)-octadecadienoate | cytoplasm | - | - | -

Subsystem: Biosynthesis of unsaturated fatty acids